One subsystem of Path2Models BMID000000140535, a genome-scale metabolic model of Thermotoga maritima (strain ATCC 43589 / MSB8 / DSM 3109 / JCM 10099): 5 reactions and 11 genes.
The model assigns no subsystems; reactions are grouped by the KEGG pathway of their KEGG reaction, so a group may be only a fragment of its pathway. Arrows are two-way because the pipeline did not curate directions.

- 2-oxoglutarate + L-tyrosine zwitterion <-> 3-(4-hydroxyphenyl)pyruvate + L-glutamate in the intracellular. L-tyrosine:2-oxoglutarate aminotransferase (EC 2.6.1.1, 2.6.1.5, 2.6.1.57, 2.6.1.9), encoded by TM1255 or TM1698 or TM1040 or MetaCyc_GC6P_1160_MONOMER.
- H(+) + H2O + dioxygen + L-tyrosine zwitterion <-> H(+) + NH4(+) + 3-(4-hydroxyphenyl)pyruvate + hydrogen peroxide in the intracellular. L-Tyrosine:oxygen oxidoreductase (deaminating) (EC 1.4.3.2), encoded by TM1040 or TM1255 or TM1698.
- pyruvate + L-tyrosine zwitterion <-> 3-(4-hydroxyphenyl)pyruvate + L-alanine zwitterion in the intracellular. L-tyrosine:pyruvate aminotransferase (EC 2.6.1.58), encoded by TM1040 or TM1255 or TM1698.
- 3,4-dihydroxyphenylethyleneglycol + NAD(+) <-> H(+) + NADH(2-) + 3,4-dihydroxymandelaldehyde in the intracellular. 3,4-dihydroxyphenylethyleneglycol:NAD+ oxidoreductase (EC 1.1.1.1), encoded by TM0111 or TM0920 or MetaCyc_GC6P_111_MONOMER or MetaCyc_GC6P_311_MONOMER or MetaCyc_GC6P_427_MONOMER or MetaCyc_GC6P_451_MONOMER or MetaCyc_GC6P_950_MONOMER.
- H(+) + NADH(2-) + (4-hydroxyphenyl)acetaldehyde <-> 2-(4-hydroxyphenyl)ethanol + NAD(+) in the intracellular. 4-Hydroxyphenylethanol:NAD+ oxidoreductase (EC 1.1.1.1, 1.1.1.90), encoded by MetaCyc_GC6P_111_MONOMER or MetaCyc_GC6P_311_MONOMER or MetaCyc_GC6P_427_MONOMER or MetaCyc_GC6P_451_MONOMER or MetaCyc_GC6P_950_MONOMER.

Subsystem: Tyrosine metabolism